AGORA2 Lactobacillus ruminis SPM0211: Glycerophospholipid metabolism (part 2 of 2)
Organism: Lactobacillus ruminis SPM0211
191 reactions and 61 genes.
Reactions are grouped by the subsystem they have in other AGORA2 strains.

95. diacylglycerol kinase (n-C14:0) (DAGK140), EC 2.7.1.107
   1,2-Diacyl-sn-glycerol (ditetradecanoyl, n-C14:0) + ATP → ADP + proton + 1,2-ditetradecanoyl-sn-glycerol 3-phosphate  (cytoplasm)
   Genes: LRU_RS01985 or WP_003693897.1 or WP_003696404.1
   MetaNetX MNXR94180

96. diacylglycerol kinase (n-C14:1) (DAGK141), EC 2.7.1.107
   1,2-Diacyl-sn-glycerol (ditetradec-7-enoyl, n-C14:1) + ATP → ADP + proton + 1,2-ditetradec-7-enoyl-sn-glycerol 3-phosphate  (cytoplasm)
   Genes: WP_003696404.1 or WP_003693897.1 or LRU_RS01985
   MetaNetX MNXR94181

97. CDP-diacylglycerol synthetase (n-C14:1) (DASYN141), EC 2.7.7.41
   CTP + proton + 1,2-ditetradec-7-enoyl-sn-glycerol 3-phosphate → CDP-1,2-ditetradec-7-enoylglycerol + Diphosphate  (cytoplasm)
   Genes: WP_003694051.1 or LRU_RS01725
   MetaNetX MNXR68649

98. Phosphatidylglycerol synthase (n-C14:1) (PGSA141), EC 2.7.8.5
   CDP-1,2-ditetradec-7-enoylglycerol + Glycerol 3-phosphate → CMP + proton + Phosphatidylglycerophosphate (ditetradec-7-enoyl, n-C14:1)  (cytoplasm)
   Genes: WP_003693597.1 or LRU_RS00300
   MetaNetX MNXR69694

99. phosphatidylglycerol phosphate phosphatase (n-C14:1) (PGPP141), EC 3.1.3.27
   Water + Phosphatidylglycerophosphate (ditetradec-7-enoyl, n-C14:1) → Phosphatidylglycerol (ditetradec-7-enoyl, n-C14:1) + hydrogenphosphate  (cytoplasm)
   Genes: LRU_RS08715
   MetaNetX MNXR94244

100. Phosphatidylserine syntase (n-C14:1) (PSSA141), EC 2.7.8.8
   CDP-1,2-ditetradec-7-enoylglycerol + L-serine → CMP + proton + phosphatidylserine (ditetradec-7-enoyl, n-C14:1)  (cytoplasm)
   Genes: LRU_RS00375 or WP_003693620.1
   MetaNetX MNXR69814

101. Phosphatidylserine decarboxylase (n-C14:1) (PSD141), EC 4.1.1.65
   proton + phosphatidylserine (ditetradec-7-enoyl, n-C14:1) → Carbon dioxide + phosphatidylethanolamine (ditetradec-7-enoyl, n-C14:1)  (cytoplasm)
   Genes: LRU_RS00370 or WP_035171053.1
   MetaNetX MNXR94266

102. diacylglycerol kinase (n-C16:0) (DAGK160), EC 2.7.1.107
   1,2-Diacyl-sn-glycerol (dihexadecanoyl, n-C16:0) + ATP → ADP + proton + 1,2-dihexadecanoyl-sn-glycerol 3-phosphate  (cytoplasm)
   Genes: WP_003696404.1 or WP_003693897.1 or LRU_RS01985
   MetaNetX MNXR82117

103. diacylglycerol kinase (n-C16:1) (DAGK161), EC 2.7.1.107
   1,2-Diacyl-sn-glycerol (dihexadec-9-enoyl, n-C16:1) + ATP → ADP + proton + 1,2-dihexadec-9-enoyl-sn-glycerol 3-phosphate  (cytoplasm)
   Genes: LRU_RS01985 or WP_003693897.1 or WP_003696404.1
   MetaNetX MNXR94182

104. CDP-diacylglycerol synthetase (n-C16:1) (DASYN161), EC 2.7.7.41
   CTP + proton + 1,2-dihexadec-9-enoyl-sn-glycerol 3-phosphate → CDP-1,2-dihexadec-9-enoylglycerol + Diphosphate  (cytoplasm)
   Genes: WP_003694051.1 or LRU_RS01725
   MetaNetX MNXR68652

105. Phosphatidylglycerol synthase (n-C16:1) (PGSA161), EC 2.7.8.5
   CDP-1,2-dihexadec-9-enoylglycerol + Glycerol 3-phosphate → CMP + proton + Phosphatidylglycerophosphate (dihexadec-9-enoyl, n-C16:1)  (cytoplasm)
   Genes: WP_003693597.1 or LRU_RS00300
   MetaNetX MNXR69697

106. phosphatidylglycerol phosphate phosphatase (n-C16:1) (PGPP161), EC 3.1.3.27
   Water + Phosphatidylglycerophosphate (dihexadec-9-enoyl, n-C16:1) → Phosphatidylglycerol (dihexadec-9-enoyl, n-C16:1) + hydrogenphosphate  (cytoplasm)
   Genes: LRU_RS08715
   MetaNetX MNXR69685

107. Phosphatidylserine syntase (n-C16:1) (PSSA161), EC 2.7.8.8
   CDP-1,2-dihexadec-9-enoylglycerol + L-serine → CMP + proton + phosphatidylserine (dihexadec-9-enoyl, n-C16:1)  (cytoplasm)
   Genes: WP_003693620.1 or LRU_RS00375
   MetaNetX MNXR69816

108. Phosphatidylserine decarboxylase (n-C16:1) (PSD161), EC 4.1.1.65
   proton + phosphatidylserine (dihexadec-9-enoyl, n-C16:1) → Carbon dioxide + phosphatidylethanolamine (dihexadec-9enoyl, n-C16:1)  (cytoplasm)
   Genes: WP_035171053.1 or LRU_RS00370
   MetaNetX MNXR84036

109. diacylglycerol kinase (n-C18:0) (DAGK180), EC 2.7.1.107
   1,2-Diacyl-sn-glycerol (dioctadecanoyl, n-C18:0) + ATP → ADP + proton + 1,2-dioctadecanoyl-sn-glycerol 3-phosphate  (cytoplasm)
   Genes: WP_003693897.1 or WP_003696404.1 or LRU_RS01985
   MetaNetX MNXR94183

110. diacylglycerol kinase (n-C18:1) (DAGK181), EC 2.7.1.107
   1,2-Diacyl-sn-glycerol (dioctadec-11-enoyl, n-C18:1) + ATP → ADP + proton + 1,2-dioctadec-11-enoyl-sn-glycerol 3-phosphate  (cytoplasm)
   Genes: LRU_RS01985 or WP_003696404.1 or WP_003693897.1
   MetaNetX MNXR94184

111. CDP-diacylglycerol synthetase (n-C18:1) (DASYN181), EC 2.7.7.41
   CTP + proton + 1,2-dioctadec-11-enoyl-sn-glycerol 3-phosphate → CDP-1,2-dioctadec-11-enoylglycerol + Diphosphate  (cytoplasm)
   Genes: LRU_RS01725 or WP_003694051.1
   MetaNetX MNXR68654

112. Phosphatidylglycerol synthase (n-C18:1) (PGSA181), EC 2.7.8.5
   CDP-1,2-dioctadec-11-enoylglycerol + Glycerol 3-phosphate → CMP + proton + Phosphatidylglycerophosphate (dioctadec-11-enoyl, n-C18:1)  (cytoplasm)
   Genes: LRU_RS00300 or WP_003693597.1
   MetaNetX MNXR69699

113. phosphatidylglycerol phosphate phosphatase (n-C18:1) (PGPP181), EC 3.1.3.27
   Water + Phosphatidylglycerophosphate (dioctadec-11-enoyl, n-C18:1) → Phosphatidylglycerol (dioctadec-11-enoyl, n-C18:1) + hydrogenphosphate  (cytoplasm)
   Genes: LRU_RS08715
   MetaNetX MNXR69687

114. Phosphatidylserine syntase (n-C18:1) (PSSA181), EC 2.7.8.8
   CDP-1,2-dioctadec-11-enoylglycerol + L-serine → CMP + proton + phosphatidylserine (dioctadec-11-enoyl, n-C18:1)  (cytoplasm)
   Genes: WP_003693620.1 or LRU_RS00375
   MetaNetX MNXR69818

115. Phosphatidylserine decarboxylase (n-C18:1) (PSD181), EC 4.1.1.65
   proton + phosphatidylserine (dioctadec-11-enoyl, n-C18:1) → Carbon dioxide + phosphatidylethanolamine (dioctadec-11-enoyl, n-C18:1)  (cytoplasm)
   Genes: WP_035171053.1 or LRU_RS00370
   MetaNetX MNXR69807

116. Ethanolamine-Phosphate Cytidylyltransferase (EPCTX), EC 2.7.7.14
   (2-Aminoethyl)phosphonate + CTP + proton → CMP-2-aminoethylphosphonate + Diphosphate  (cytoplasm)
   Genes: LRU_RS00740

117. Glycerophosphodiester Phosphodiesterase (Glycerophosphocholine) (GPDDA1), EC 3.1.4.2, 3.1.4.46
   sn-Glycero-3-phosphocholine + Water → Choline + Glycerol 3-phosphate + proton  (cytoplasm)
   Genes: LRU_RS02960 or WP_003695071.1 or WP_003694461.1 or LRU_RS04805
   Rhea 16064; KEGG R01030; MetaNetX MNXR100410

118. Choline dehydrogenase (NADP) (CHOLDH)
   Choline + Nicotinamide adenine dinucleotide phosphate ⇌ betaine aldehyde + proton + Nicotinamide adenine dinucleotide phosphate - reduced  (cytoplasm)
   Genes: LRU_RS07400 or LRU_RS08545 or LRU_RS04885 or LRU_RS04525

119. Choline Kinase (CHOLK), EC 2.7.1.32
   ATP + Choline → ADP + choline phosphate(1-) + proton  (cytoplasm)
   Genes: WP_003693987.1 or LRU_RS01510
   Rhea 12840; KEGG R01021; MetaNetX MNXR96702

120. glycerol-3-phosphate acyltransferase (C12:0) (G3PAT120), EC 2.3.1.15
   Dodecanoyl-ACP (n-C12:0ACP) + Glycerol 3-phosphate → 1-acyl-sn-glycerol 3-phosphate(2-) + acyl carrier protein  (cytoplasm)
   Genes: WP_003693918.1 or (LRU_RS02325 and LRU_RS01255)
   MetaNetX MNXR55513

121. 1-tetradecanoyl-sn-glycerol 3-phosphate O-acyltransferase (n-C12:0) (AGPAT120), EC 2.3.1.51
   1-acyl-sn-glycerol 3-phosphate(2-) + Dodecanoyl-ACP (n-C12:0ACP) → acyl carrier protein + 1,2-didodecanoyl-sn-glycerol 3-phosphate  (cytoplasm)
   Genes: LRU_RS01800 or WP_003694071.1
   MetaNetX MNXR68311

122. Lysophospholipase L1 (2-acylglycerophosphotidate, n-C12:0) (LPLIPAL1A120), EC 3.1.1.5
   1-acyl-sn-glycerol 3-phosphate(2-) + Water → laurate + Glycerol 3-phosphate + proton  (cytoplasm)
   Genes: WP_003696774.1 or LRU_RS10115
   MetaNetX MNXR3269

123. glycerol-3-phosphate acyltransferase (C14:0) (G3PAT140), EC 2.3.1.15
   Glycerol 3-phosphate + Myristoyl-ACP (n-C14:0ACP) → 1-tetradecanoyl-sn-glycerol 3-phosphate + acyl carrier protein  (cytoplasm)
   Genes: WP_003693918.1 or (LRU_RS02325 and LRU_RS01255)
   MetaNetX MNXR69065

124. 1-tetradecanoyl-sn-glycerol 3-phosphate O-acyltransferase (n-C14:0) (AGPAT140), EC 2.3.1.51
   1-tetradecanoyl-sn-glycerol 3-phosphate + Myristoyl-ACP (n-C14:0ACP) → acyl carrier protein + 1,2-ditetradecanoyl-sn-glycerol 3-phosphate  (cytoplasm)
   Genes: WP_003694071.1 or LRU_RS01800
   MetaNetX MNXR81582

125. Lysophospholipase L1 (2-acylglycerophosphotidate, n-C14:0) (LPLIPAL1A140), EC 3.1.1.5
   1-tetradecanoyl-sn-glycerol 3-phosphate + Water → Glycerol 3-phosphate + proton + tetradecanoate (n-C14:0)  (cytoplasm)
   Genes: WP_003696774.1 or LRU_RS10115
   MetaNetX MNXR3270

126. glycerol-3-phosphate acyltransferase (C14:1) (G3PAT141), EC 2.3.1.15
   Glycerol 3-phosphate + cis-tetradec-7-enoyl-[acyl-carrier protein] (n-C14:1) → 1-tetradec-7-enoyl-sn-glycerol 3-phosphate + acyl carrier protein  (cytoplasm)
   Genes: WP_003693918.1 or (LRU_RS01255 and LRU_RS02325)
   MetaNetX MNXR69066

127. 1-tetradec-7-enoyl-sn-glycerol 3-phosphate O-acyltransferase (n-C14:1) (AGPAT141), EC 2.3.1.51
   1-tetradec-7-enoyl-sn-glycerol 3-phosphate + cis-tetradec-7-enoyl-[acyl-carrier protein] (n-C14:1) → acyl carrier protein + 1,2-ditetradec-7-enoyl-sn-glycerol 3-phosphate  (cytoplasm)
   Genes: WP_003694071.1 or LRU_RS01800
   MetaNetX MNXR68313

128. Lysophospholipase L1 (2-acylglycerophosphotidate, n-C14:1) (LPLIPAL1A141), EC 3.1.1.5
   1-tetradec-7-enoyl-sn-glycerol 3-phosphate + Water → Glycerol 3-phosphate + proton + tetradecenoate (n-C14:1)  (cytoplasm)
   Genes: WP_003696774.1 or LRU_RS10115
   MetaNetX MNXR69333

129. glycerol-3-phosphate acyltransferase (C16:0) (G3PAT160), EC 2.3.1.15
   Glycerol 3-phosphate + Palmitoyl-ACP (n-C16:0ACP) → 1-hexadecanoyl-sn-glycerol 3-phosphate + acyl carrier protein  (cytoplasm)
   Genes: WP_003693918.1 or (LRU_RS02325 and LRU_RS01255)
   MetaNetX MNXR69067

130. 1-hexadecanoyl-sn-glycerol 3-phosphate O-acyltransferase (n-C16:0) (AGPAT160), EC 2.3.1.51
   1-hexadecanoyl-sn-glycerol 3-phosphate + Palmitoyl-ACP (n-C16:0ACP) → acyl carrier protein + 1,2-dihexadecanoyl-sn-glycerol 3-phosphate  (cytoplasm)
   Genes: WP_003694071.1 or LRU_RS01800
   MetaNetX MNXR81583

131. Lysophospholipase L1 (2-acylglycerophosphotidate, n-C16:0) (LPLIPAL1A160), EC 3.1.1.5
   1-hexadecanoyl-sn-glycerol 3-phosphate + Water → Glycerol 3-phosphate + proton + Hexadecanoate (n-C16:0)  (cytoplasm)
   Genes: WP_003696774.1 or LRU_RS10115
   MetaNetX MNXR69334

132. glycerol-3-phosphate acyltransferase (C16:1) (G3PAT161), EC 2.3.1.15
   Glycerol 3-phosphate + cis-hexadec-9-enoyl-[acyl-carrier protein] (n-C16:1) → 1-hexadec-9-enoyl-sn-glycerol 3-phosphate + acyl carrier protein  (cytoplasm)
   Genes: WP_003693918.1 or (LRU_RS02325 and LRU_RS01255)
   MetaNetX MNXR82925

133. 1-hexadec-7-enoyl-sn-glycerol 3-phosphate O-acyltransferase (n-C16:1) (AGPAT161), EC 2.3.1.51
   1-hexadec-9-enoyl-sn-glycerol 3-phosphate + cis-hexadec-9-enoyl-[acyl-carrier protein] (n-C16:1) → acyl carrier protein + 1,2-dihexadec-9-enoyl-sn-glycerol 3-phosphate  (cytoplasm)
   Genes: WP_003694071.1 or LRU_RS01800
   MetaNetX MNXR81585

134. Lysophospholipase L1 (2-acylglycerophosphotidate, n-C16:1) (LPLIPAL1A161), EC 3.1.1.5
   1-hexadec-9-enoyl-sn-glycerol 3-phosphate + Water → Glycerol 3-phosphate + proton + Hexadecenoate (n-C16:1)  (cytoplasm)
   Genes: WP_003696774.1 or LRU_RS10115
   MetaNetX MNXR80380

135. glycerol-3-phosphate acyltransferase (C18:0) (G3PAT180), EC 2.3.1.15
   Glycerol 3-phosphate + Octadecanoyl-ACP (n-C18:0ACP) → 1-octadecanoyl-sn-glycerol 3-phosphate + acyl carrier protein  (cytoplasm)
   Genes: WP_003693918.1 or (LRU_RS02325 and LRU_RS01255)
   MetaNetX MNXR82926

136. 1-octadecanoyl-sn-glycerol 3-phosphate O-acyltransferase (n-C18:0) (AGPAT180), EC 2.3.1.51
   1-octadecanoyl-sn-glycerol 3-phosphate + Octadecanoyl-ACP (n-C18:0ACP) → acyl carrier protein + 1,2-dioctadecanoyl-sn-glycerol 3-phosphate  (cytoplasm)
   Genes: WP_003694071.1 or LRU_RS01800
   MetaNetX MNXR81586

137. Lysophospholipase L1 (2-acylglycerophosphotidate, n-C18:0) (LPLIPAL1A180), EC 3.1.1.5
   1-octadecanoyl-sn-glycerol 3-phosphate + Water → Glycerol 3-phosphate + proton + octadecanoate (n-C18:0)  (cytoplasm)
   Genes: WP_003696774.1 or LRU_RS10115
   MetaNetX MNXR69336

138. glycerol-3-phosphate acyltransferase (C18:1) (G3PAT181), EC 2.3.1.15
   Glycerol 3-phosphate + cis-octadec-11-enoyl-[acyl-carrier protein] (n-C18:1) → 1-octadec-11-enoyl-sn-glycerol 3-phosphate + acyl carrier protein  (cytoplasm)
   Genes: WP_003693918.1 or (LRU_RS01255 and LRU_RS02325)
   MetaNetX MNXR82928

139. 1-octadec-7-enoyl-sn-glycerol 3-phosphate O-acyltransferase (n-C18:1) (AGPAT181), EC 2.3.1.51
   1-octadec-11-enoyl-sn-glycerol 3-phosphate + cis-octadec-11-enoyl-[acyl-carrier protein] (n-C18:1) → acyl carrier protein + 1,2-dioctadec-11-enoyl-sn-glycerol 3-phosphate  (cytoplasm)
   Genes: LRU_RS01800 or WP_003694071.1
   MetaNetX MNXR81588

140. Lysophospholipase L1 (2-acylglycerophosphotidate, n-C18:1) (LPLIPAL1A181), EC 3.1.1.5
   1-octadec-11-enoyl-sn-glycerol 3-phosphate + Water → Glycerol 3-phosphate + proton + octadecenoate (n-C18:1)  (cytoplasm)
   Genes: WP_003696774.1 or LRU_RS10115
   MetaNetX MNXR69337

141. glycerol-3-phosphate cytidylyltransferase (G3PCT), EC 2.7.7.39
   CTP + Glycerol 3-phosphate + proton → CDPglycerol + Diphosphate  (cytoplasm)
   Genes: LRU_RS05440 or WP_035171502.1
   MetaNetX MNXR99874

142. glycerol-3-phosphate dehydrogenase (NADP) (G3PD2), EC 1.1.1.94
   Glycerol 3-phosphate + Nicotinamide adenine dinucleotide phosphate → Dihydroxyacetone phosphate + proton + Nicotinamide adenine dinucleotide phosphate - reduced  (cytoplasm)
   Genes: LRU_RS07870 or LRU_RS07870
   Rhea 11099; KEGG R00844; MetaNetX MNXR99877

143. glycerol-3-phosphate dehydrogenase (ubiquinone-8) (G3PD5), EC 1.1.99.5
   Glycerol 3-phosphate + Ubiquinone-8 → Dihydroxyacetone phosphate + Ubiquinol-8  (cytoplasm)
   Genes: WP_003692665.1
   MetaNetX MNXR69074

144. glycerol 3 phosphate dehydrogenase FAD (G3PD8), EC 1.1.5.3
   Flavin adenine dinucleotide oxidized + Glycerol 3-phosphate → Dihydroxyacetone phosphate + Flavin adenine dinucleotide reduced  (cytoplasm)
   Genes: WP_003692665.1
   MetaNetX MNXR82937

145. anteisoheptadecanoyl-Diacylglycerol kinase (IAHDGK), EC 2.7.1.107
   1,2-Dianteisoheptadecanoyl-sn-glycerol + ATP → ADP + proton + 1,2-dianteisoheptadecanoyl-sn-glycerol 3-phosphate (14-methyl-hexadecanoyl, anteiso-C17)  (cytoplasm)
   Genes: WP_003696404.1 or WP_003693897.1 or LRU_RS01985
   MetaNetX MNXR28711

146. anteisopentadecanoyl-Diacylglycerol kinase (IAPDGK), EC 2.7.1.107
   1,2-Dianteisopentadecanoyl-sn-glycerol + ATP → ADP + proton + 1,2-dianteisopentadecanoyl-sn-glycerol 3-phosphate (12-methyl-tetradecanoyl, anteiso-C15)  (cytoplasm)
   Genes: LRU_RS01985 or WP_003693897.1 or WP_003696404.1
   MetaNetX MNXR28714

147. isoheptadecanoyl-Diacylglycerol kinase (IHDGK), EC 2.7.1.107
   1,2-Diisoheptadecanoyl-sn-glycerol + ATP → ADP + proton + 1,2-diisoheptadecanoyl-sn-glycerol 3-phosphate (15-methyl-hexadecanoyl, iso-C17)  (cytoplasm)
   Genes: LRU_RS01985 or WP_003693897.1 or WP_003696404.1
   MetaNetX MNXR28710

148. isohexadecanoyl-Diacylglycerol kinase (IHXDGK), EC 2.7.1.107
   1,2-Diisohexadecanoyl-sn-glycerol + ATP → ADP + proton + 1,2-diisohexadecanoyl-sn-glycerol 3-phosphate (14-methyl-pentadecanoyl, iso-C16)  (cytoplasm)
   Genes: LRU_RS01985 or WP_003696404.1 or WP_003693897.1
   MetaNetX MNXR28715

149. isopentadecanoyl-Diacylglycerol kinase (IPDGK), EC 2.7.1.107
   1,2-Diisopentadecanoyl-sn-glycerol + ATP → ADP + proton + 1,2-diisopentadecanoyl-sn-glycerol 3-phosphate (13-methyl-tetradecanoyl, iso-C15)  (cytoplasm)
   Genes: WP_003696404.1 or WP_003693897.1 or LRU_RS01985
   MetaNetX MNXR28713

150. isotetradecanoyl-Diacylglycerol kinase (ITDGK), EC 2.7.1.107
   1,2-Diisotetradecanoyl-sn-glycerol + ATP → ADP + proton + 1,2-diisotetradecanoyl-sn-glycerol 3-phosphate (12-methyl-tridecanoyl, iso-C14)  (cytoplasm)
   Genes: LRU_RS01985 or WP_003693897.1 or WP_003696404.1
   MetaNetX MNXR28712

151. Lysolecithin 2,3-acylmutase (LPCHOL23AM)
   2-Acyl-Sn-Glycero-3-Phosphocholine ⇌ lysophosphatidylcholine  (cytoplasm)
   Genes: LRU_RS08155 or WP_003695355.1 or LRU_RS05520

152. Lysophospholipase L1 (2-acylglycerophosphoethanolamine, n-C12:0) (LPLIPAL1E120), EC 3.1.1.5
   1-Acyl-sn-glycero-3-phosphoethanolamine (n-C12:0) + Water → laurate + sn-Glycero-3-phosphoethanolamine + proton  (cytoplasm)
   Genes: WP_003696774.1 or LRU_RS10115
   MetaNetX MNXR94194

153. Glycerophosphodiester phosphodiesterase (Glycerophosphoethanolamine) (GPDDA2), EC 3.1.4.46
   sn-Glycero-3-phosphoethanolamine + Water → Ethanolamine + Glycerol 3-phosphate + proton  (cytoplasm)
   Genes: LRU_RS04805 or WP_003695071.1 or LRU_RS02960 or WP_003694461.1
   MetaNetX MNXR2803

154. Lysophospholipase L1 (2-acylglycerophosphoethanolamine, n-C14:0) (LPLIPAL1E140), EC 3.1.1.5
   1-Acyl-sn-glycero-3-phosphoethanolamine (n-C14:0) + Water → sn-Glycero-3-phosphoethanolamine + proton + tetradecanoate (n-C14:0)  (cytoplasm)
   Genes: WP_003696774.1 or LRU_RS10115
   MetaNetX MNXR3277

155. Lysophospholipase L1 (2-acylglycerophosphoethanolamine, n-C14:1) (LPLIPAL1E141), EC 3.1.1.5
   1-Acyl-sn-glycero-3-phosphoethanolamine (n-C14:1) + Water → sn-Glycero-3-phosphoethanolamine + proton + tetradecenoate (n-C14:1)  (cytoplasm)
   Genes: WP_003696774.1 or LRU_RS10115
   MetaNetX MNXR94195

156. Lysophospholipase L1 (2-acylglycerophosphoethanolamine, n-C16:0) (LPLIPAL1E160), EC 3.1.1.5
   1-Acyl-sn-glycero-3-phosphoethanolamine (n-C16:0) + Water → sn-Glycero-3-phosphoethanolamine + proton + Hexadecanoate (n-C16:0)  (cytoplasm)
   Genes: WP_003696774.1 or LRU_RS10115
   MetaNetX MNXR3279

157. Lysophospholipase L1 (2-acylglycerophosphoethanolamine, n-C16:1) (LPLIPAL1E161), EC 3.1.1.5
   1-Acyl-sn-glycero-3-phosphoethanolamine (n-C16:1) + Water → sn-Glycero-3-phosphoethanolamine + proton + Hexadecenoate (n-C16:1)  (cytoplasm)
   Genes: WP_003696774.1 or LRU_RS10115
   MetaNetX MNXR94196

158. Lysophospholipase L1 (2-acylglycerophosphoethanolamine, n-C18:0) (LPLIPAL1E180), EC 3.1.1.5
   1-Acyl-sn-glycero-3-phosphoethanolamine (n-C18:0) + Water → sn-Glycero-3-phosphoethanolamine + proton + octadecanoate (n-C18:0)  (cytoplasm)
   Genes: WP_003696774.1 or LRU_RS10115
   MetaNetX MNXR80382

159. Lysophospholipase L1 (2-acylglycerophosphoethanolamine, n-C18:1) (LPLIPAL1E181), EC 3.1.1.5
   1-Acyl-sn-glycero-3-phosphoethanolamine (n-C18:1) + Water → sn-Glycero-3-phosphoethanolamine + proton + octadecenoate (n-C18:1)  (cytoplasm)
   Genes: WP_003696774.1 or LRU_RS10115
   MetaNetX MNXR80383

160. Lysophospholipase L1 (2-acylglycerophosphoglycerol, n-C12:0) (LPLIPAL1G120), EC 3.1.1.5
   1-Acyl-sn-glycero-3-phosphoglycerol (n-C12:0) + Water → laurate + Glycerophosphoglycerol + proton  (cytoplasm)
   Genes: WP_003696774.1 or LRU_RS10115
   MetaNetX MNXR94197

161. Glycerophosphodiester phosphodiesterase (Glycerophosphoglycerol) (GPDDA4), EC 3.1.4.46
   Glycerophosphoglycerol + Water → Glycerol 3-phosphate + Glycerol + proton  (cytoplasm)
   Genes: LRU_RS02960 or WP_003695071.1 or WP_003694461.1 or LRU_RS04805
   MetaNetX MNXR69183

162. Lysophospholipase L1 (2-acylglycerophosphoglycerol, n-C14:0) (LPLIPAL1G140), EC 3.1.1.5
   1-Acyl-sn-glycero-3-phosphoglycerol (n-C14:0) + Water → Glycerophosphoglycerol + proton + tetradecanoate (n-C14:0)  (cytoplasm)
   Genes: WP_003696774.1 or LRU_RS10115
   MetaNetX MNXR94198

163. Lysophospholipase L1 (2-acylglycerophosphoglycerol, n-C14:1) (LPLIPAL1G141), EC 3.1.1.5
   1-Acyl-sn-glycero-3-phosphoglycerol (n-C14:1) + Water → Glycerophosphoglycerol + proton + tetradecenoate (n-C14:1)  (cytoplasm)
   Genes: WP_003696774.1 or LRU_RS10115
   MetaNetX MNXR94199

164. Lysophospholipase L1 (2-acylglycerophosphoglycerol, n-C16:0) (LPLIPAL1G160), EC 3.1.1.5
   1-Acyl-sn-glycero-3-phosphoglycerol (n-C16:0) + Water → Glycerophosphoglycerol + proton + Hexadecanoate (n-C16:0)  (cytoplasm)
   Genes: WP_003696774.1 or LRU_RS10115
   MetaNetX MNXR94200

165. Lysophospholipase L1 (2-acylglycerophosphoglycerol, n-C16:1) (LPLIPAL1G161), EC 3.1.1.5
   1-Acyl-sn-glycero-3-phosphoglycerol (n-C16:1) + Water → Glycerophosphoglycerol + proton + Hexadecenoate (n-C16:1)  (cytoplasm)
   Genes: WP_003696774.1 or LRU_RS10115
   MetaNetX MNXR94201

166. Lysophospholipase L1 (2-acylglycerophosphoglycerol, n-C18:0) (LPLIPAL1G180), EC 3.1.1.5
   1-Acyl-sn-glycero-3-phosphoglycerol (n-C18:0) + Water → Glycerophosphoglycerol + proton + octadecanoate (n-C18:0)  (cytoplasm)
   Genes: WP_003696774.1 or LRU_RS10115
   MetaNetX MNXR94202

167. Lysophospholipase L1 (2-acylglycerophosphoglycerol, n-C18:1) (LPLIPAL1G181), EC 3.1.1.5
   1-Acyl-sn-glycero-3-phosphoglycerol (n-C18:1) + Water → Glycerophosphoglycerol + proton + octadecenoate (n-C18:1)  (cytoplasm)
   Genes: WP_003696774.1 or LRU_RS10115
   MetaNetX MNXR69346

168. Lysophospholipase L2 (2-acylglycerophosphotidate, n-C12:0) (LPLIPAL2A120), EC 3.1.1.5
   2-dodecanoyl-sn-glycerol 3-phosphate + Water → laurate + Glycerol 3-phosphate + 2 proton  (cytoplasm)
   Genes: WP_003696774.1 or LRU_RS10115
   MetaNetX MNXR69347

169. Lysophospholipase L2 (2-acylglycerophosphotidate, n-C14:0) (LPLIPAL2A140), EC 3.1.1.5
   2-tetradecanoyl-sn-glycerol 3-phosphate + Water → Glycerol 3-phosphate + 2 proton + tetradecanoate (n-C14:0)  (cytoplasm)
   Genes: WP_003696774.1 or LRU_RS10115
   MetaNetX MNXR69348

170. Lysophospholipase L2 (2-acylglycerophosphotidate, n-C14:1) (LPLIPAL2A141), EC 3.1.1.5
   2-tetradec-7-enoyl-sn-glycerol 3-phosphate + Water → Glycerol 3-phosphate + 2 proton + tetradecenoate (n-C14:1)  (cytoplasm)
   Genes: WP_003696774.1 or LRU_RS10115
   MetaNetX MNXR69349

171. Lysophospholipase L2 (2-acylglycerophosphotidate, n-C16:0) (LPLIPAL2A160), EC 3.1.1.5
   2-hexadecanoyl-sn-glycerol 3-phosphate + Water → Glycerol 3-phosphate + 2 proton + Hexadecanoate (n-C16:0)  (cytoplasm)
   Genes: WP_003696774.1 or LRU_RS10115
   MetaNetX MNXR83224

172. Lysophospholipase L2 (2-acylglycerophosphotidate, n-C16:1) (LPLIPAL2A161), EC 3.1.1.5
   2-hexadec-9-enoyl-sn-glycerol 3-phosphate + Water → Glycerol 3-phosphate + 2 proton + Hexadecenoate (n-C16:1)  (cytoplasm)
   Genes: WP_003696774.1 or LRU_RS10115
   MetaNetX MNXR80385

173. Lysophospholipase L2 (2-acylglycerophosphotidate, n-C18:0) (LPLIPAL2A180), EC 3.1.1.5
   2-octadecanoyl-sn-glycerol 3-phosphate + Water → Glycerol 3-phosphate + 2 proton + octadecanoate (n-C18:0)  (cytoplasm)
   Genes: WP_003696774.1 or LRU_RS10115
   MetaNetX MNXR83225

174. Lysophospholipase L2 (2-acylglycerophosphotidate, n-C18:1) (LPLIPAL2A181), EC 3.1.1.5
   2-octadec-11-enoyl-sn-glycerol 3-phosphate + Water → Glycerol 3-phosphate + 2 proton + octadecenoate (n-C18:1)  (cytoplasm)
   Genes: WP_003696774.1 or LRU_RS10115
   MetaNetX MNXR69352

175. Lysophospholipase L2 (2-acylglycerophosphoethanolamine, n-C12:0) (LPLIPAL2E120), EC 3.1.1.5
   2-Acyl-sn-glycero-3-phosphoethanolamine (n-C12:0) + Water → laurate + sn-Glycero-3-phosphoethanolamine + proton  (cytoplasm)
   Genes: WP_003696774.1 or LRU_RS10115
   MetaNetX MNXR94217

176. Lysophospholipase L2 (2-acylglycerophosphoethanolamine, n-C14:0) (LPLIPAL2E140), EC 3.1.1.5
   2-Acyl-sn-glycero-3-phosphoethanolamine (n-C14:0) + Water → sn-Glycero-3-phosphoethanolamine + proton + tetradecanoate (n-C14:0)  (cytoplasm)
   Genes: WP_003696774.1 or LRU_RS10115
   MetaNetX MNXR3312

177. Lysophospholipase L2 (2-acylglycerophosphoethanolamine, n-C14:1) (LPLIPAL2E141), EC 3.1.1.5
   2-Acyl-sn-glycero-3-phosphoethanolamine (n-C14:1) + Water → sn-Glycero-3-phosphoethanolamine + proton + tetradecenoate (n-C14:1)  (cytoplasm)
   Genes: WP_003696774.1 or LRU_RS10115
   MetaNetX MNXR94218

178. Lysophospholipase L2 (2-acylglycerophosphoethanolamine, n-C16:0) (LPLIPAL2E160), EC 3.1.1.5
   2-Acyl-sn-glycero-3-phosphoethanolamine (n-C16:0) + Water → sn-Glycero-3-phosphoethanolamine + proton + Hexadecanoate (n-C16:0)  (cytoplasm)
   Genes: WP_003696774.1 or LRU_RS10115
   MetaNetX MNXR69370

179. Lysophospholipase L2 (2-acylglycerophosphoethanolamine, n-C16:1) (LPLIPAL2E161), EC 3.1.1.5
   2-Acyl-sn-glycero-3-phosphoethanolamine (n-C16:1) + Water → sn-Glycero-3-phosphoethanolamine + proton + Hexadecenoate (n-C16:1)  (cytoplasm)
   Genes: WP_003696774.1 or LRU_RS10115
   MetaNetX MNXR94219

180. Lysophospholipase L2 (2-acylglycerophosphoethanolamine, n-C18:0) (LPLIPAL2E180), EC 3.1.1.5
   2-Acyl-sn-glycero-3-phosphoethanolamine (n-C18:0) + Water → sn-Glycero-3-phosphoethanolamine + proton + octadecanoate (n-C18:0)  (cytoplasm)
   Genes: WP_003696774.1 or LRU_RS10115
   MetaNetX MNXR69371

181. Lysophospholipase L2 (2-acylglycerophosphoethanolamine, n-C18:1) (LPLIPAL2E181), EC 3.1.1.5
   2-Acyl-sn-glycero-3-phosphoethanolamine (n-C18:1) + Water → sn-Glycero-3-phosphoethanolamine + proton + octadecenoate (n-C18:1)  (cytoplasm)
   Genes: WP_003696774.1 or LRU_RS10115
   MetaNetX MNXR94220

182. Lysophospholipase L2 (2-acylglycerophosphoglycerol, n-C12:0) (LPLIPAL2G120), EC 3.1.1.5
   2-Acyl-sn-glycero-3-phosphoglycerol (n-C12:0) + Water → laurate + Glycerophosphoglycerol + proton  (cytoplasm)
   Genes: WP_003696774.1 or LRU_RS10115
   MetaNetX MNXR94221

183. Lysophospholipase L2 (2-acylglycerophosphoglycerol, n-C14:0) (LPLIPAL2G140), EC 3.1.1.5
   2-Acyl-sn-glycero-3-phosphoglycerol (n-C14:0) + Water → Glycerophosphoglycerol + proton + tetradecanoate (n-C14:0)  (cytoplasm)
   Genes: WP_003696774.1 or LRU_RS10115
   MetaNetX MNXR94222

184. Lysophospholipase L2 (2-acylglycerophosphoglycerol, n-C14:1) (LPLIPAL2G141), EC 3.1.1.5
   2-Acyl-sn-glycero-3-phosphoglycerol (n-C14:1) + Water → Glycerophosphoglycerol + proton + tetradecenoate (n-C14:1)  (cytoplasm)
   Genes: WP_003696774.1 or LRU_RS10115
   MetaNetX MNXR94223

185. Lysophospholipase L2 (2-acylglycerophosphoglycerol, n-C16:0) (LPLIPAL2G160), EC 3.1.1.5
   2-Acyl-sn-glycero-3-phosphoglycerol (n-C16:0) + Water → Glycerophosphoglycerol + proton + Hexadecanoate (n-C16:0)  (cytoplasm)
   Genes: WP_003696774.1 or LRU_RS10115
   MetaNetX MNXR94224

186. Lysophospholipase L2 (2-acylglycerophosphoglycerol, n-C16:1) (LPLIPAL2G161), EC 3.1.1.5
   2-Acyl-sn-glycero-3-phosphoglycerol (n-C16:1) + Water → Glycerophosphoglycerol + proton + Hexadecenoate (n-C16:1)  (cytoplasm)
   Genes: WP_003696774.1 or LRU_RS10115
   MetaNetX MNXR94225

187. Lysophospholipase L2 (2-acylglycerophosphoglycerol, n-C18:0) (LPLIPAL2G180), EC 3.1.1.5
   2-Acyl-sn-glycero-3-phosphoglycerol (n-C18:0) + Water → Glycerophosphoglycerol + proton + octadecanoate (n-C18:0)  (cytoplasm)
   Genes: WP_003696774.1 or LRU_RS10115
   MetaNetX MNXR94226

188. Lysophospholipase L2 (2-acylglycerophosphoglycerol, n-C18:1) (LPLIPAL2G181), EC 3.1.1.5
   2-Acyl-sn-glycero-3-phosphoglycerol (n-C18:1) + Water → Glycerophosphoglycerol + proton + octadecenoate (n-C18:1)  (cytoplasm)
   Genes: WP_003696774.1 or LRU_RS10115
   MetaNetX MNXR94227

189. CTP:N-methylethanolamine-phosphate cytidylyltransferase (MEAPCT)
   N-methylethanolaminium phosphate(1-) + CTP + proton ⇌ CDP-N-methylethanolamine + Diphosphate  (cytoplasm)
   Genes: LRU_RS10710 or LRU_RS10705 or WP_035171646.1 or LRU_RS06670 or WP_003695769.1

190. Phosphoethanolamine Cytidyltransferase (PETHCT), EC 2.7.7.14
   CTP + O-phosphonatoethanaminium(1-) + proton → CDP-ethanolamine(1-) + Diphosphate  (cytoplasm)
   Genes: LRU_RS00740
   Rhea 24595; KEGG R02038; MetaNetX MNXR102498

191. Alkyl Acylglycerol Phosphoethanolamine Transferase (AGLPET)
   1-alkyl 2-acylglycerol + CDP-ethanolamine(1-) + proton → 1-alkyl 2-acylglycerol 3-phosphoethanolamine + CMP + Water  (cytoplasm)
   Genes: LRU_RS02755 or WP_003694375.1